SRR9220342.asm1 (Gibbons-Lab/2021_microbiome_course_data): Fatty Acid Metabolism
Organism: an organism or community that the file does not name
141 reactions and 17 genes.
The model file names no subsystems; reactions are grouped by the subsystem or pathway that their identifiers have in BiGG, VMH, KEGG or MetaCyc, so a group may be only a fragment of its pathway.

reaction | equation | compartment | EC | gene rule | PMID
3HPTNCOAR: 3R 3 Hydroxypentanoyl CoA reductase | 3-Hydroxypentoyl-CoA + NADP+ => 3 Oxopentanoyl CoA + H+ + NADPH | cytosol | - | k141_105_23 | -
KAT33: 3 Oxopentanoyl CoA thiolase | 3 Oxopentanoyl CoA + CoA => Acetyl-CoA + Propanoyl-CoA | cytosol | - | k141_105_22 | -
FAS80_L: Fatty acid synthase  n C80   lumped reaction | Acetyl-CoA + 8 H+ + 3 Malonyl CoA + 6 NADPH => 3 CO2 + 4 CoA + 2 H2O + 6 NADP+ + Octanoate (n-C8:0) | cytosol | 2.3.1.85 | k141_65_79 and k141_67_12 | -
FAS100: Fatty acid synthase  n C100 | 3 H+ + Malonyl CoA + 2 NADPH + Octanoate (n-C8:0) => CO2 + CoA + Decanoate (n-C10:0) + H2O + 2 NADP+ | cytosol | 2.3.1.85 | k141_65_79 and k141_67_12 | -
FAS120: Fatty acid synthase  n C120 | Decanoate (n-C10:0) + 3 H+ + Malonyl CoA + 2 NADPH => CO2 + CoA + Dodecanoate (n-C12:0) + H2O + 2 NADP+ | cytosol | 2.3.1.85 | k141_65_79 and k141_67_12 | -
FAS140: Fatty acid synthase  n C140 | Dodecanoate (n-C12:0) + 3 H+ + Malonyl CoA + 2 NADPH => CO2 + CoA + H2O + 2 NADP+ + Tetradecanoate (n-C14:0) | cytosol | 2.3.1.85 | k141_207_70 or (k141_65_79 and k141_67_12) | -
FAO1: Fatty acid oxidation (tetradecanoate) | ATP + 7 CoA + 6 FAD + 6 H2O + 6 NAD+ + Tetradecanoate (n-C14:0) => 7 Acetyl-CoA + AMP + 6 FADH2 + 6 H+ + 6 NADH + Diphosphate | cytosol | - | k141_10_97 and k141_93_66 | -
FAS160: Fatty acid synthase  n C160 | 3 H+ + Malonyl CoA + 2 NADPH + Tetradecanoate (n-C14:0) => CO2 + CoA + H2O + Hexadecanoate (n-C16:0) + 2 NADP+ | cytosol | 2.3.1.85 | k141_65_79 and k141_67_12 | -
FAO2: Fatty acid oxidation (n-C16:0) | ATP + 8 CoA + 7 FAD + 7 H2O + Hexadecanoate (n-C16:0) + 7 NAD+ => 8 Acetyl-CoA + AMP + 7 FADH2 + 7 H+ + 7 NADH + Diphosphate | cytosol | - | k141_10_97 and k141_93_66 | -
FAS180: Fatty acid synthase  n C180 | 3 H+ + Hexadecanoate (n-C16:0) + Malonyl CoA + 2 NADPH => CO2 + CoA + H2O + 2 NADP+ + Octadecanoate (n-C18:0) | cytosol | 2.3.1.85 | k141_65_79 and k141_67_12 | -
FAO3: Fatty acid oxidation (octadecanoate) | ATP + 9 CoA + 8 FAD + 8 H2O + 8 NAD+ + Octadecanoate (n-C18:0) => 9 Acetyl-CoA + AMP + 8 FADH2 + 8 H+ + 8 NADH + Diphosphate | cytosol | - | k141_10_97 and k141_93_66 | -
FAS181: Fatty acid synthase  n C181 | 4 H+ + Hexadecanoate (n-C16:0) + Malonyl CoA + 3 NADPH + O2 => CO2 + CoA + 3 H2O + 3 NADP+ + Octadecenoate (n-C18:1) | cytosol | - | k141_65_79 and k141_67_12 | -
FAO10 | ATP + 9 CoA + 7 FAD + 8 H2O + 8 NAD+ + Octadecenoate (n-C18:1) => 9 Acetyl-CoA + AMP + 7 FADH2 + 8 H+ + 8 NADH + Diphosphate | cytosol | - | k141_10_97 and k141_93_66 | -
FAS161: Fatty acid synthase  n C161 | 4 H+ + Malonyl CoA + 3 NADPH + O2 + Tetradecanoate (n-C14:0) => CO2 + CoA + 3 H2O + Hexadecenoate (n-C16:1) + 3 NADP+ | cytosol | - | k141_65_79 and k141_67_12 | -
FAO11 | ATP + 8 CoA + 6 FAD + 7 H2O + Hexadecenoate (n-C16:1) + 7 NAD+ => 8 Acetyl-CoA + AMP + 6 FADH2 + 7 H+ + 7 NADH + Diphosphate | cytosol | - | k141_10_97 and k141_93_66 | -
HMR_0188: Long-Chain-Fatty-Acid Coenzyme A Ligase | ATP + CoA + Dodecanoate (n-C12:0) => AMP + Dodecanoyl-CoA (n-C12:0CoA) + Diphosphate | cytosol | - | k141_187_158 or k141_27_8 or k141_67_15 or k141_93_153 | -
ACOAD26f: Acyl CoA dehydrogenase  acyl CoA dehydrogenase  oleicyl CoA   C181d9 | FAD + Octadecenoyl-CoA (n-C18:1CoA) <=> FADH2 + Trans cis octadeca 2 9 dienoyl CoA | cytosol | - | k141_200_45 | -
ECOAH29: 3 hydroxyacyl CoA dehydratase  3 hydroxy  9Z  octadecenyl CoA | S 3 hydroxy 9Z octadecenyl CoA <=> H2O + Trans cis octadeca 2 9 dienoyl CoA | cytosol | - | k141_105_23 or k141_77_152 | -
ECOAH25: 3 hydroxyacyl CoA dehydratase  3 hydroxy  11Z  octadecenyl CoA | 3 hydroxy 11Z octadecenyl CoA <=> H2O + Trans cis octadeca 2 11 dienoyl CoA | cytosol | - | k141_105_23 or k141_77_152 | -
ACOAD22f: Acyl CoA dehydrogenase  vaccenyl CoA | FAD + Vaccenyl coenzyme A <=> FADH2 + Trans cis octadeca 2 11 dienoyl CoA | cytosol | - | k141_200_45 | -
ECOAH26: 3 hydroxyacyl CoA dehydratase  3 hydroxy  9Z  hexadecenyl CoA | S 3 hydroxy 9Z hexadecenyl CoA <=> H2O + (E)-hexadec-2-enoyl-CoA | cytosol | - | k141_105_23 or k141_77_152 | -
ACOAD23f: Acyl CoA dehydrogenase  cis hexadec 9 enoyl CoA | FAD + Hexadecenoyl-CoA (n-C16:1CoA) <=> FADH2 + (E)-hexadec-2-enoyl-CoA | cytosol | - | k141_200_45 | -
ECOAH27: 3 hydroxyacyl CoA dehydratase  3 hydroxy  7Z  tetradecenyl CoA | S 3 hydroxy 7Z tetradecenyl CoA <=> H2O + Trans cis tetradeca 2 7 dienoyl CoA | cytosol | - | k141_105_23 or k141_77_152 | -
ACOAD24f: Acyl CoA dehydrogenase  cis tetradec 7 enoyl CoA | FAD + Tetradecenoyl-CoA (n-C14:1CoA) <=> FADH2 + Trans cis tetradeca 2 7 dienoyl CoA | cytosol | - | k141_200_45 | -
ECOAH28: 3 hydroxyacyl CoA dehydratase  3 hydroxy  5Z  dodedecenyl CoA | S 3 hydroxy 5Z dodedecenyl CoA <=> Trans cis dodedeca 2 5 dienoyl CoA + H2O | cytosol | - | k141_105_23 or k141_77_152 | -
ACOAD25f: Acyl CoA dehydrogenase  cis dodedec 5 enoyl CoA  C121d5 | Cis dodedec 5 enoyl CoA + FAD + H+ <=> Trans cis dodedeca 2 5 dienoyl CoA + FADH2 | cytosol | - | k141_200_45 | -
ECOAH30: 3 hydroxyacyl CoA dehydratase  3 hydroxy  7Z  hexadecenyl CoA | S 3 hydroxy 7Z hexadecenyl CoA <=> H2O + Trans cis hexadeca 2 7 dienoyl CoA | cytosol | - | k141_105_23 or k141_77_152 | -
ACOAD27f: Acyl CoA dehydrogenase  cis hexadec 7 enoyl CoA | FAD + Cis hexadec 7 enoyl CoA <=> FADH2 + Trans cis hexadeca 2 7 dienoyl CoA | cytosol | - | k141_200_45 | -
ECOAH31: 3 hydroxyacyl CoA dehydratase  3 hydroxy  5Z  tetradecenyl CoA | 3-hydroxy-(5Z)-dodecenoyl-CoA <=> H2O + Trans cis tetradeca 2 5 dienoyl CoA | cytosol | - | k141_105_23 or k141_77_152 | -
ACOAD28f: Acyl CoA dehydrogenase  cis tetradec 5 enoyl CoA | FAD + Cis tetradec 5 enoyl CoATetradecenoyl CoA n C141d5CoA <=> FADH2 + Trans cis tetradeca 2 5 dienoyl CoA | cytosol | - | k141_200_45 | -
ECOAH32: 3 hydroxyacyl CoA dehydratase  3 hydroxy  6Z  octadecenyl CoA | S 3 hydroxy 6Z octadecenyl CoA <=> H2O + Trans cis octadeca 2 6 dienoyl CoA | cytosol | - | k141_105_23 or k141_77_152 | -
ACOAD29f: Acyl CoA dehydrogenase  petroselenyl CoA | FAD + Petroselenic coenzyme A + 2 H+ <=> FADH2 + Trans cis octadeca 2 6 dienoyl CoA | cytosol | - | k141_200_45 | -
ECOAH33: 3 hydroxyacyl CoA dehydratase  3 hydroxy  4Z  hexadecenyl CoA | S 3 hydroxy 4Z hexadecenyl CoA <=> H2O + Trans cis hexadeca 2 4 dienoyl CoA | cytosol | - | k141_105_23 or k141_77_152 | -
ACOAD30f: Acyl CoA dehydrogenase  cis hexadec 4 enoyl CoA | FAD + Cis hexadec 4 enoyl CoA + H+ <=> FADH2 + Trans cis hexadeca 2 4 dienoyl CoA | cytosol | - | k141_200_45 | -
ECOAH34: 3 hydroxyacyl CoA dehydratase  3 hydroxy  9Z 12Z  octadec dienyl CoA | S 3 hydroxy 9Z 12Z octadecedienyl CoA <=> H2O + Trans cis cis octadeca 2 9 12 trienoyl CoA | cytosol | - | k141_105_23 or k141_77_152 | -
ACOAD31f: Acyl CoA dehydrogenase  linoleic coenzyme A | FAD + Linoleic coenzyme A <=> FADH2 + Trans cis cis octadeca 2 9 12 trienoyl CoA + 2 H+ | cytosol | - | k141_200_45 | -
ECOAH35: 3 hydroxyacyl CoA dehydratase  3 hydroxy  7Z 10Z  hexadec dienyl CoA | 3-hydroxy-(7Z,10Z)-hexadecadienoyl-CoA <=> H2O + Trans cis cis hexadeca 2 7 10 trienoyl CoA | cytosol | - | k141_105_23 or k141_77_152 | -
ACOAD32f: Acyl CoA dehydrogenase  cis cis hexadec 7 10 dienoyl CoA | FAD + Cis cis hexadec 7 10 dienoyl CoA <=> FADH2 + Trans cis cis hexadeca 2 7 10 trienoyl CoA | cytosol | - | k141_200_45 | -
ECOAH36: 3 hydroxyacyl CoA dehydratase  3 hydroxy  5Z 8Z  tetradec dienyl CoA | S 3 hydroxy 5Z 8Z tetradecedienyl CoA <=> H2O + Trans cis cis tetradec 2 5 8 trienoyl CoA | cytosol | - | k141_105_23 or k141_77_152 | -
ACOAD33f: Acyl CoA dehydrogenase  cis cis tetradec 5 8 dienoyl CoA | FAD + Cis cis tetradec 5 8 dienoyl CoA <=> FADH2 + Trans cis cis tetradec 2 5 8 trienoyl CoA | cytosol | - | k141_200_45 | -
ECOAH37: 3 hydroxyacyl CoA dehydratase  3 hydroxy  6Z  dodedecenyl CoA | S 3 hydroxy 6Z dodedecenyl CoA <=> Trans cis dodedec 2 6 dienoyl CoA + H2O | cytosol | - | k141_105_23 or k141_77_152 | -
ECOAH38: 3 hydroxyacyl CoA dehydratase  3 hydroxy  4Z  decenyl CoA | 3 Hydroxy 4Z decenoyl CoA <=> 2 trans 4 cis decadienoyl CoA + H2O | cytosol | - | k141_105_23 or k141_77_152 | -
24DECOAR: 2 4 dienoyl CoA reductase | 2 trans 4 cis decadienoyl CoA + H+ + NADPH => Trans-Dec-2-enoyl-CoA + NADP+ | cytosol | - | k141_162_13 | -
ACOAD34f: Acyl CoA dehydrogenase  4 cis decenoyl CoA | 4 cis decenoyl CoA + FAD + 2 H+ <=> 2 trans 4 cis decadienoyl CoA + FADH2 | cytosol | - | k141_200_45 | -
FACOAL141: Fatty acid  CoA ligase  tetradecenoate | ATP + CoA + Tetradecenoate (n-C14:1) => AMP + Diphosphate + Tetradecenoyl-CoA (n-C14:1CoA) | cytosol | 6.2.1.3 | k141_187_158 or k141_27_8 or k141_67_15 or k141_93_153 | -
FACOAL181d11tpp: Fatty acid CoA ligase  octadecenoate transport via vectoral Co A coupling | ATP [cytosol] + CoA [cytosol] + H+ [periplasm] + Vaccenic acid [periplasm] => AMP [cytosol] + H+ [cytosol] + Diphosphate [cytosol] + Vaccenyl coenzyme A [cytosol] | several | - | k141_187_158 or k141_187_263 | -
HMR_0260: Palmitoyl Coenzyme A Hydrolase | H2O + Vaccenyl coenzyme A => CoA + H+ + Vaccenic acid | cytosol | - | k141_34_40 | -
FACOAL181d6t2pp: Fatty acid CoA ligase  petroselenic acid transport via vectoral Co A coupling | ATP [cytosol] + CoA [cytosol] + H+ [periplasm] + Petroselaidic acid [periplasm] => AMP [cytosol] + H+ [cytosol] + Diphosphate [cytosol] + Petroselenic coenzyme A [cytosol] | several | - | k141_187_158 or k141_187_263 | -
FACOAL182t2pp: Fatty acid CoA ligase  linoleic acid transport via vectoral Co A coupling | ATP [cytosol] + CoA [cytosol] + H+ [periplasm] + Linoleic acid (all cis C18:2) n-6 [periplasm] => AMP [cytosol] + H+ [cytosol] + Linoleic coenzyme A [cytosol] + Diphosphate [cytosol] | several | - | k141_187_158 or k141_187_263 | -
FACOAE1829Z12Z: Linoleoyl-CoA hydrolase (18:2(9Z,12Z)) | H2O + Linoleic coenzyme A => CoA + H+ + Linoleic acid (all cis C18:2) n-6 | cytosol | 3.1.2.2 | k141_34_40 | -
FACOAL60i: Fatty acid  CoA ligase  hexanoate | ATP + CoA + Hexanoate (n-C6:0) => AMP + Hexanoyl-CoA (n-C6:0CoA) + Diphosphate | cytosol | - | k141_187_158 | -
FACOAL70t2pp: Fatty acid  CoA ligase  heptanoate transport via vectoral Co A coupling | ATP [cytosol] + CoA [cytosol] + H+ [periplasm] + Heptanoate [periplasm] => AMP [cytosol] + H+ [cytosol] + Heptanoyl-COA [cytosol] + Diphosphate [cytosol] | several | - | k141_187_158 or k141_187_263 | -
ACOAD10f: Acyl CoA dehydrogenase  heptanoyl CoA | FAD + Heptanoyl-COA + 2 H+ <=> FADH2 + Hep 2 enoyl CoA | cytosol | - | k141_200_45 | -
ECOAH14: 3 hydroxyacyl CoA dehydratase  3 hydroxyheptanoyl CoA | H2O + Hep 2 enoyl CoA <=> 3 Hydroxyheptanoyl CoA | cytosol | - | k141_105_23 or k141_77_152 | -
HACD10i: 3 hydroxyacyl CoA dehydrogenase   3 oxoheptaryl CoA | 3 Hydroxyheptanoyl CoA + NAD+ => 3 oxoheptanoyl CoA + H+ + NADH | cytosol | - | k141_105_23 | -
KAT10: Acetyl CoA C acyltransferase  3 oxoheptaryl CoA | 3 oxoheptanoyl CoA + CoA => Acetyl-CoA + Pentanoyl-CoA | cytosol | - | k141_105_22 or k141_243_31 | -
FACOAE50: Fatty acid CoA thioesterase  pentanoate | H2O + Pentanoyl-CoA => CoA + H+ + Pentanoate | cytosol | - | k141_34_40 | -
FACOAL50i: Fatty acid  CoA ligase  pentanoate | ATP + CoA + Pentanoate => AMP + Diphosphate + Pentanoyl-CoA | cytosol | - | k141_187_158 | -
FACOAE70: Fatty acid CoA thioesterase  heptanoate | H2O + Heptanoyl-COA => CoA + H+ + Heptanoate | cytosol | - | k141_34_40 | -
FACOAL_70_c: Acyl-CoA synthetase (7:0) | ATP + CoA + Heptanoate => AMP + Heptanoyl-COA + Diphosphate | cytosol | - | k141_187_158 | -
FACOAL90t2pp: Fatty acid  CoA ligase  nonanoic acid transport via vectoral Co A coupling | ATP [cytosol] + CoA [cytosol] + H+ [periplasm] + Nonanoate [periplasm] => AMP [cytosol] + H+ [cytosol] + Nonanoyl CoA [cytosol] + Diphosphate [cytosol] | several | - | k141_187_158 or k141_187_263 | -
ACOAD11f: Acyl CoA dehydrogenase  nonanoyl CoA | FAD + Nonanoyl CoA <=> FADH2 + Nona 2 enoyl CoA + 2 H+ | cytosol | - | k141_200_45 | -
ECOAH15: 3 hydroxyacyl CoA dehydratase  3 hydroxynonanoyl CoA | H2O + Nona 2 enoyl CoA <=> 3 Hydroxynonanoyl CoA | cytosol | - | k141_105_23 or k141_77_152 | -
HACD11i: 3 hydroxyacyl CoA dehydrogenase  3 oxononaryl CoA | 3 Hydroxynonanoyl CoA + NAD+ => 3 Oxononanoyl CoA + H+ + NADH | cytosol | - | k141_105_23 | -
KAT11: Acetyl CoA C acyltransferase  3 oxononaryl CoA | 3 Oxononanoyl CoA + CoA => Acetyl-CoA + Heptanoyl-COA | cytosol | - | k141_105_22 or k141_243_31 | -
FACOAE90: Fatty acid CoA thioesterase  nonanoate | H2O + Nonanoyl CoA => CoA + H+ + Nonanoate | cytosol | - | k141_34_40 | -
FACOAL90i: Fatty acid  CoA ligase  nonanoic acid | ATP + CoA + Nonanoate => AMP + Nonanoyl CoA + Diphosphate | cytosol | - | k141_187_158 | -
FACOALP100t2pp: Fatty acid  CoA ligase  Phenyl decanoate transport via vectoral Co A coupling | ATP [cytosol] + CoA [cytosol] + H+ [periplasm] + 10 Phenyldecanoic acid [periplasm] => AMP [cytosol] + H+ [cytosol] + Phenyl Decanoyl CoA Phe C100CoA [cytosol] + Diphosphate [cytosol] | several | - | k141_187_158 or k141_187_263 | -
ACOAD12f: Acyl CoA dehydrogenase  Phenyldecanoyl CoA | FAD + Phenyl Decanoyl CoA Phe C100CoA + 2 H+ <=> FADH2 + Phenyl deca 2 enoyl CoA | cytosol | - | k141_200_45 | -
ECOAH16: 3 hydroxyacyl CoA dehydratase  3 hydroxyphenyldecanoyl CoA | H2O + Phenyl deca 2 enoyl CoA <=> 3 Hydroxyphenyldecanoyl CoA | cytosol | - | k141_105_23 or k141_77_152 | -
HACD12i: 3 hydroxyacyl CoA dehydrogenase  3 oxophenydecanoyl CoA | 3 Hydroxyphenyldecanoyl CoA + NAD+ => 3 Oxophenyldecanoyl CoA + H+ + NADH | cytosol | - | k141_105_23 | -
KAT12: Acetyl CoA C acyltransferase  3 oxophenyldecanoyl CoA | 3 Oxophenyldecanoyl CoA + CoA => Acetyl-CoA + Phenyl Octanoyl CoA Phe C80CoA | cytosol | - | k141_105_22 | -
ACOAD14f: Acyl CoA dehydrogenase  Phenyloctanoyl CoA | FAD + Phenyl Octanoyl CoA Phe C80CoA + 2 H+ <=> FADH2 + Phenyl octa 2 enoyl CoA | cytosol | - | k141_200_45 | -
ECOAH18: 3 hydroxyacyl CoA dehydratase  3 hydroxyphenyloctanoyl CoA | H2O + Phenyl octa 2 enoyl CoA <=> 3 Hydroxyphenyloctanoyl CoA | cytosol | - | k141_105_23 or k141_77_152 | -
HACD14i: 3 hydroxyacyl CoA dehydrogenase  3 oxophenyoctanoyl CoA | 3 Hydroxyphenyloctanoyl CoA + NAD+ => 3 Oxophenyloctanoyl CoA + H+ + NADH | cytosol | - | k141_105_23 | -
KAT14: Acetyl CoA C acyltransferase  3 oxophenyloctanoyl CoA | 3 Oxophenyloctanoyl CoA + CoA => Acetyl-CoA + Phenyl Hexanoyl CoA Phe C160CoA | cytosol | - | k141_105_22 | -
ACOAD16f: Acyl CoA dehydrogenase  Phenylhexanoyl CoA | FAD + Phenyl Hexanoyl CoA Phe C160CoA + 2 H+ <=> FADH2 + Phenyl hexa 2 enoyl CoA | cytosol | - | k141_200_45 | -
ECOAH20: 3 hydroxyacyl CoA dehydratase  3 hydroxyphenylhexanoyl CoA | H2O + Phenyl hexa 2 enoyl CoA <=> 3 Hydroxyphenylhexanoyl CoA | cytosol | - | k141_105_23 or k141_77_152 | -
HACD16i: 3 hydroxyacyl CoA dehydrogenase  3 oxophenyhexanoyl CoA | 3 Hydroxyphenylhexanoyl CoA + NAD+ => 3 Oxophenylhexanoyl CoA + H+ + NADH | cytosol | - | k141_105_23 | -
KAT16: Acetyl CoA C acyltransferase  3 oxophenylhexanoyl CoA | 3 Oxophenylhexanoyl CoA + CoA => Acetyl-CoA + 4 Phenyl butyryl CoA Phe C4CoA | cytosol | - | k141_105_22 | -
ACOAD18f: Acyl CoA dehydrogenase  Phenylbutyryl CoA | FAD + 4 Phenyl butyryl CoA Phe C4CoA + 2 H+ <=> FADH2 + 4 Phenyl but 2 enoyl CoA | cytosol | - | k141_200_45 | -
ECOAH22: 3 hydroxyacyl CoA dehydratase  3 hydroxyphenylbutyryl CoA | H2O + 4 Phenyl but 2 enoyl CoA <=> 3 Hydroxyphenylbutanoyl CoA | cytosol | - | k141_105_23 or k141_77_152 | -
HACD18i: 3 hydroxyacyl CoA dehydrogenase  3 oxophenybutyryl CoA | 3 Hydroxyphenylbutanoyl CoA + NAD+ => 3 Oxophenylbutanoyl CoA + H+ + NADH | cytosol | - | k141_105_23 | -
KAT18: Acetyl CoA C acyltransferase  3 oxophenylbutyryl CoA | 3 Oxophenylbutanoyl CoA + CoA => Acetyl-CoA + Phenylacetyl-CoA | cytosol | - | k141_105_22 | -
FACOALP50t2pp: Fatty acid  CoA ligase  Phenyl pentanoate transport via vectoral Co A coupling | ATP [cytosol] + CoA [cytosol] + H+ [periplasm] + 5 phenylvaleric acid [periplasm] => AMP [cytosol] + H+ [cytosol] + Diphosphate [cytosol] + Phenyl Pentanoyl CoA Phe C50CoA [cytosol] | several | - | k141_187_158 or k141_187_263 | -
ACOAD17f: Acyl CoA dehydrogenase  Phenylpentanoyl CoA | FAD + Phenyl Pentanoyl CoA Phe C50CoA + 2 H+ <=> FADH2 + Phenyl pent 2 enoyl CoA | cytosol | - | k141_200_45 | -
ECOAH21: 3 hydroxyacyl CoA dehydratase  3 hydroxyphenylpentanoyl CoA | H2O + Phenyl pent 2 enoyl CoA <=> 3 Hydroxyphenylpentanoyl CoA | cytosol | - | k141_105_23 or k141_77_152 | -
HACD17i: 3 hydroxyacyl CoA dehydrogenase  3 oxophenypentanoyl CoA | 3 Hydroxyphenylpentanoyl CoA + NAD+ => 3 Oxophenylpentanoyl CoA + H+ + NADH | cytosol | - | k141_105_23 | -
KAT17: Acetyl CoA C acyltransferase  3 oxophenylpentaoyl CoA | 3 Oxophenylpentanoyl CoA + CoA => Acetyl-CoA + 3 Phenyl propionyl CoA Phe C30 CoA | cytosol | - | k141_105_22 | -
ACOAD19f: Acyl CoA dehydrogenase  Phenylpropionyl CoA | FAD + 3 Phenyl propionyl CoA Phe C30 CoA + 2 H+ <=> Cinnamoyl CoA + FADH2 | cytosol | - | k141_200_45 | -
CINNMCOAH: Cinnamoyl CoA Hydrolase | Cinnamoyl CoA + H2O => Trans-Cinnamate + CoA + H+ | cytosol | - | - | -
FACOALP60t2pp: Fatty acid  CoA ligase  Phenyl hexanoate transport via vectoral Co A coupling | ATP [cytosol] + CoA [cytosol] + H+ [periplasm] + 6 Phenylhexanoic acid [periplasm] => AMP [cytosol] + H+ [cytosol] + Phenyl Hexanoyl CoA Phe C160CoA [cytosol] + Diphosphate [cytosol] | several | - | k141_187_158 or k141_187_263 | -
FACOALP70t2pp: Fatty acid  CoA ligase  Phenyl heptanoate transport via vectoral Co A coupling | ATP [cytosol] + CoA [cytosol] + H+ [periplasm] + 7 Phenylheptanoic acid [periplasm] => AMP [cytosol] + H+ [cytosol] + Phenyl Heptanoyl CoA Phe C70CoA [cytosol] + Diphosphate [cytosol] | several | - | k141_187_158 or k141_187_263 | -
ACOAD15f: Acyl CoA dehydrogenase  Phenylheptanoyl CoA | FAD + Phenyl Heptanoyl CoA Phe C70CoA + 2 H+ <=> FADH2 + Phenyl hepta 2 enoyl CoA | cytosol | - | k141_200_45 | -
ECOAH19: 3 hydroxyacyl CoA dehydratase  3 hydroxyphenylheptanoyl CoA | H2O + Phenyl hepta 2 enoyl CoA <=> 3 Hydroxyphenylheptanoyl CoA | cytosol | - | k141_105_23 or k141_77_152 | -
HACD15i: 3 hydroxyacyl CoA dehydrogenase  3 oxophenyheptanoyl CoA | 3 Hydroxyphenylheptanoyl CoA + NAD+ => 3 Oxophenylheptanoyl CoA + H+ + NADH | cytosol | - | k141_105_23 | -
KAT15: Acetyl CoA C acyltransferase  3 oxophenylheptanoyl CoA | 3 Oxophenylheptanoyl CoA + CoA => Acetyl-CoA + Phenyl Pentanoyl CoA Phe C50CoA | cytosol | - | k141_105_22 | -
FACOALP80t2pp: Fatty acid  CoA ligase  Phenyl octanoate transport via vectoral Co A coupling | ATP [cytosol] + CoA [cytosol] + H+ [periplasm] + 8 Phenyloctanoic acid [periplasm] => AMP [cytosol] + H+ [cytosol] + Phenyl Octanoyl CoA Phe C80CoA [cytosol] + Diphosphate [cytosol] | several | - | k141_187_158 or k141_187_263 | -
FACOALP90t2pp: Fatty acid  CoA ligase  Phenyl nonanoate transport via vectoral Co A coupling | ATP [cytosol] + CoA [cytosol] + H+ [periplasm] + 9 Phenylnonanoic acid [periplasm] => AMP [cytosol] + H+ [cytosol] + Phenyl nonanoyl CoA Phe C90CoA [cytosol] + Diphosphate [cytosol] | several | - | k141_187_158 or k141_187_263 | -
ACOAD13f: Acyl CoA dehydrogenase  Phenylnonanoyl CoA | FAD + Phenyl nonanoyl CoA Phe C90CoA + 2 H+ <=> FADH2 + Phenyl nona 2 enoyl CoA | cytosol | - | k141_200_45 | -
ECOAH17: 3 hydroxyacyl CoA dehydratase  3 hydroxyphenylnonanoyl CoA | H2O + Phenyl nona 2 enoyl CoA <=> 3 Hydroxyphenylnonanoyl CoA | cytosol | - | k141_105_23 or k141_77_152 | -
HACD13i: 3 hydroxyacyl CoA dehydrogenase  3 oxophenynonanoyl CoA | 3 Hydroxyphenylnonanoyl CoA + NAD+ => 3 Oxophenylnonanoyl CoA + H+ + NADH | cytosol | - | k141_105_23 | -
KAT13: Acetyl CoA C acyltransferase  3 oxophenylnonanoyl CoA | 3 Oxophenylnonanoyl CoA + CoA => Acetyl-CoA + Phenyl Heptanoyl CoA Phe C70CoA | cytosol | - | k141_105_22 | -
FACOALT60t2pp: Fatty acid  CoA ligase  6 acetylthiohexanoate transport via vectoral Co A coupling | 6 acetylthiohexanoic acid [periplasm] + ATP [cytosol] + CoA [cytosol] + H+ [periplasm] => 6 Acetylthiohexanoyl CoA [cytosol] + AMP [cytosol] + H+ [cytosol] + Diphosphate [cytosol] | several | - | k141_187_158 or k141_187_263 | -
ACOAD20f: Acyl CoA dehydrogenase  6 acetylthiohexanoyl CoA | 6 Acetylthiohexanoyl CoA + FAD + 2 H+ <=> 6 acetylthiohex 2 enoyl CoA + FADH2 | cytosol | - | k141_200_45 | -
ECOAH23: 3 hydroxyacyl CoA dehydratase  3 hydroxy 6 acetylthiohexanoyl CoA | 6 acetylthiohex 2 enoyl CoA + H2O <=> 3 Hydroxy 6 acetylthiohexanoyl CoA | cytosol | - | k141_105_23 or k141_77_152 | -
HACD19i: 3 hydroxyacyl CoA dehydrogenase  3 oxo 6acetylthiohexanoyl CoA | 3 Hydroxy 6 acetylthiohexanoyl CoA + NAD+ => 3 Oxo 6 acetylthiohexanoyl CoA + H+ + NADH | cytosol | - | k141_105_23 | -
KAT19: Acetyl CoA C acyltransferase  3 oxo 6 acetylthiohexanoyl CoA | 3 Oxo 6 acetylthiohexanoyl CoA + CoA => 4 Acetylthiobutanoyl CoA + Acetyl-CoA | cytosol | - | k141_105_22 or k141_243_31 | -
ACOAD21f: Acyl CoA dehydrogenase  4 acetylthiobutanoyl CoA | 4 Acetylthiobutanoyl CoA + FAD + 2 H+ <=> 4 acetylthiobut 2 enoyl CoA + FADH2 | cytosol | - | k141_200_45 | -
ECOAH24: 3 hydroxyacyl CoA dehydratase  3 hydroxy 4 acetylthiobutanoyl CoA | 4 acetylthiobut 2 enoyl CoA + H2O <=> 3 Hydroxy 4 acetylthiobutanyl CoA | cytosol | - | k141_105_23 or k141_77_152 | -
HACD20i: 3 hydroxyacyl CoA dehydrogenase  3 oxo  11Z  octadecenyl CoA | 3 hydroxy 11Z octadecenyl CoA + NAD+ => 3 oxo 11Z octadecenyl CoA + H+ + NADH | cytosol | - | k141_105_23 | -
KAT20: Acetyl CoA C acyltransferase  cis hexadec 9 enoyl CoA | 3 oxo 11Z octadecenyl CoA + CoA => Acetyl-CoA + Hexadecenoyl-CoA (n-C16:1CoA) | cytosol | - | k141_105_22 or k141_243_31 | -
HACD21i: 3 hydroxyacyl CoA dehydrogenase  3 oxo  9Z  hexadecenyl CoA | S 3 hydroxy 9Z hexadecenyl CoA + NAD+ => 3 oxo 9Z hexadecenyl CoA + H+ + NADH | cytosol | - | k141_105_23 | -
KAT21: Acetyl CoA C acyltransferase  cis tetradec 7 enoyl CoA | 3 oxo 9Z hexadecenyl CoA + CoA => Acetyl-CoA + Tetradecenoyl-CoA (n-C14:1CoA) | cytosol | - | k141_105_22 or k141_243_31 | -
HACD22i: 3 hydroxyacyl CoA dehydrogenase  3 oxo  7Z  tetradecenyl CoA | S 3 hydroxy 7Z tetradecenyl CoA + NAD+ => 3 oxo 7Z tetradecenyl CoA + H+ + NADH | cytosol | - | k141_105_23 | -
KAT22: Acetyl CoA C acyltransferase  cis dodedec 5 enoyl CoA  C121d5 | 3 oxo 7Z tetradecenyl CoA + CoA => Acetyl-CoA + Cis dodedec 5 enoyl CoA | cytosol | - | k141_105_22 or k141_243_31 | -
HACD23i: 3 hydroxyacyl CoA dehydrogenase  3 oxo  5Z  dodedecenyl CoA | S 3 hydroxy 5Z dodedecenyl CoA + NAD+ => 3 oxo 5Z dodedecenyl CoA + H+ + NADH | cytosol | - | k141_105_23 | -
KAT23: Acetyl CoA C acyltransferase  cis dec 3 enoyl CoA  C101d3 | 3 oxo 5Z dodedecenyl CoA + CoA => Acetyl-CoA + 1-decanoyl-CoA | cytosol | - | k141_105_22 or k141_243_31 | -
23CTI1: Decenyl coa cis trans isomerization  cis dec 3 enoyl CoA | 1-decanoyl-CoA => Trans-Dec-2-enoyl-CoA + H+ | cytosol | - | k141_105_23 | -
HACD24i: 3 hydroxyacyl CoA dehydrogenase  3 oxo  9Z  octadecenyl CoA | S 3 hydroxy 9Z octadecenyl CoA + NAD+ => 3 oxo 9Z octadecenyl CoA + H+ + NADH | cytosol | - | k141_105_23 | -
KAT24: Acetyl CoA C acyltransferase  cis hexadec 7 enoyl CoA | 3 oxo 9Z octadecenyl CoA + CoA => Acetyl-CoA + Cis hexadec 7 enoyl CoA | cytosol | - | k141_105_22 or k141_243_31 | -
HACD25i: 3 hydroxyacyl CoA dehydrogenase  3 oxo  7Z  hexadecenyl CoA | S 3 hydroxy 7Z hexadecenyl CoA + NAD+ => 3 oxo 7Z hexadecenyl CoA + H+ + NADH | cytosol | - | k141_105_23 | -
KAT25: Acetyl CoA C acyltransferase  cis tetradec 5 enoyl CoA | 3 oxo 7Z hexadecenyl CoA + CoA => Acetyl-CoA + Cis tetradec 5 enoyl CoATetradecenoyl CoA n C141d5CoA | cytosol | - | k141_105_22 or k141_243_31 | -
HACD26i: 3 hydroxyacyl CoA dehydrogenase  3 oxo  5Z  tetradecenyl CoA | 3-hydroxy-(5Z)-dodecenoyl-CoA + NAD+ => 3 oxo 5Z tetradecenyl CoA + H+ + NADH | cytosol | - | k141_105_23 | -
KAT26: Acetyl CoA C acyltransferase  cis dodedec 3 enoyl CoA  C121d3 | 3 oxo 5Z tetradecenyl CoA + CoA => Acetyl-CoA + Cis dodedec 3 enoyl CoAdodedecenoyl CoA n C121d3CoA | cytosol | - | k141_105_22 or k141_243_31 | -
23CTI2: Dodecenyl coa cis trans isomerization  cis dodec 3 enoyl CoA | Cis dodedec 3 enoyl CoAdodedecenoyl CoA n C121d3CoA => Trans-Dodec-2-enoyl-CoA | cytosol | - | k141_105_23 | -
HACD27i: 3 hydroxyacyl CoA dehydrogenase  3 oxo  6Z  octadecenyl CoA | S 3 hydroxy 6Z octadecenyl CoA + NAD+ => 3 oxo 6Z octadecenyl CoA + H+ + NADH | cytosol | - | k141_105_23 | -
KAT27: Acetyl CoA C acyltransferase  cis hexadec 4 enoyl CoA | 3 oxo 6Z octadecenyl CoA + CoA => Acetyl-CoA + Cis hexadec 4 enoyl CoA | cytosol | - | k141_105_22 or k141_243_31 | -
HACD28i: 3 hydroxyacyl CoA dehydrogenase  3 oxo  4Z  hexadecenyl CoA | S 3 hydroxy 4Z hexadecenyl CoA + NAD+ => 3 oxo 4Z hexadecenyl CoA + H+ + NADH | cytosol | - | k141_105_23 | -
KAT28: Acetyl CoA C acyltransferase  cis tetradec 2 enoyl CoA | 3 oxo 4Z hexadecenyl CoA + CoA => Acetyl-CoA + Cis tetradec 2 enoyl CoATetradecenoyl CoA n C141 2Z CoA | cytosol | - | k141_105_22 or k141_243_31 | -
CTI1: Cis trans enoyl CoA isomerase  cis tetradec 2 enoyl CoA | Cis tetradec 2 enoyl CoATetradecenoyl CoA n C141 2Z CoA <=> Trans-Tetradec-2-enoyl-CoA | cytosol | - | - | -
HACD29i: 3 hydroxyacyl CoA dehydrogenase  3 oxo  9Z 12Z  octadec dienyl CoA | S 3 hydroxy 9Z 12Z octadecedienyl CoA + NAD+ => 3 oxo 9Z 12Z octadec dienyl CoA + H+ + NADH | cytosol | - | k141_105_23 | -
KAT29: Acetyl CoA C acyltransferase  cis cis hexadec 7 10 dienoyl CoA | 3 oxo 9Z 12Z octadec dienyl CoA + CoA => Acetyl-CoA + Cis cis hexadec 7 10 dienoyl CoA | cytosol | - | k141_105_22 or k141_243_31 | -
HACD30i: 3 hydroxyacyl CoA dehydrogenase  3 oxo  7Z 10Z  hexadec dienyl CoA | 3-hydroxy-(7Z,10Z)-hexadecadienoyl-CoA + NAD+ => 3-oxo-(7Z,10Z)-hexadecadienoyl-CoA + H+ + NADH | cytosol | - | k141_105_23 | -
KAT30: Acetyl CoA C acyltransferase  cis cis tetradec 5 8 dienoyl CoA | 3-oxo-(7Z,10Z)-hexadecadienoyl-CoA + CoA => Acetyl-CoA + Cis cis tetradec 5 8 dienoyl CoA | cytosol | - | k141_105_22 or k141_243_31 | -
HACD31i: 3 hydroxyacyl CoA dehydrogenase  3 oxo  5Z 8Z  tetradec dienyl CoA | S 3 hydroxy 5Z 8Z tetradecedienyl CoA + NAD+ => 3 oxo 5Z 8Z tetradec dienyl CoA + H+ + NADH | cytosol | - | k141_105_23 | -
KAT31: Acetyl CoA C acyltransferase  cis cis dodedec 3 6 dienoyl CoA | 3 oxo 5Z 8Z tetradec dienyl CoA + CoA => Acetyl-CoA + Cis cis dodedec 3 6 dienoyl CoA | cytosol | - | k141_105_22 or k141_243_31 | -
23CTI3: Cis trans isomerization  cis trans isomerization  3Z 6Z dodec dienoyl CoA | Cis cis dodedec 3 6 dienoyl CoA => Trans cis dodedec 2 6 dienoyl CoA | cytosol | - | k141_105_23 | -
HACD32i: 3 hydroxyacyl CoA dehydrogenase  3 oxo  6Z  dodedecenyl CoA | S 3 hydroxy 6Z dodedecenyl CoA + NAD+ => 3 oxo 6Z dodedecenyl CoA + H+ + NADH | cytosol | - | k141_105_23 | -
KAT32: Acetyl CoA C acyltransferase  4 cis decenoyl CoA | 3 oxo 6Z dodedecenyl CoA + CoA => Acetyl-CoA + 4 cis decenoyl CoA | cytosol | - | k141_105_22 or k141_243_31 | -
HACD33i: 3 hydroxyacyl CoA dehydrogenase  3 oxo  4Z  decenyl CoA | 3 Hydroxy 4Z decenoyl CoA + NAD+ => 3 oxo 4Z decenoyl CoA + H+ + NADH | cytosol | - | k141_105_23 | -

Genes: k141_105_23, k141_162_13, k141_200_45, k141_77_152, k141_34_40, k141_187_158, k141_27_8, k141_67_15, k141_93_153, k141_187_263, k141_10_97, k141_93_66, k141_65_79, k141_67_12, k141_207_70, k141_105_22, k141_243_31